# De Novo Triacylglycerol Biosynthesis TG(18:1(11Z)/18:4(6Z,9Z,12Z,15Z)/22:0) (SMP0096120, PW097143)

Organism: Drosophila melanogaster
Category: Metabolic

## Description
A triglyceride (TG, triacylglycerol, TAG, or triacylglyceride) is an ester derived from glycerol and three fatty acids. Triglycerides are the main constituents of body fat in humans and other animals, as well as vegetable fat (Wikipedia). De novo biosynthesis of triglycerides is also known as the phosphatidic acid pathway. All membrane-localized enzymes are coloured dark green in the image. First, dihydroxyacetone phosphate (or glycerone phosphate) from glycolysis is used by the cytoplasmic enzyme glycerol-3-phosphate dehydrogenase [NAD(+)] to synthesize sn-glycerol 3-phosphate. Second, the mitochondrial outer membrane enzyme glycerol-3-phosphate acyltransferase esterifies an acyl-group to the sn-1 position of sn-glycerol 3-phosphate to form 1-acyl-sn-glycerol 3-phosphate (lysophosphatidic acid or LPA). The next three steps are localized to the endoplasmic reticulum membrane. The enzyme 1-acyl-sn-glycerol-3-phosphate acyltransferase converts LPA into phosphatidic acid (1,2-diacyl-sn-glycerol 3-phosphate) by esterifying an acyl-group to the sn-2 position of the glycerol backbone. Next, phosphatidate phosphatase catalyzes the conversion of phosphatidic acid into diacylglycerol. Last, the enzyme diacylglycerol O-acyltransferase synthesizes triacylglycerol from diacylglycerol and a fatty acyl-CoA.

## Reactions
1. NADH + Dihydroxyacetone phosphate + Hydrogen Ion => NAD + Glycerol 3-phosphate; enzyme: Glycerol-3-phosphate dehydrogenase [NAD(+)], cytoplasmic (Gpdh)
2. Glycerol 3-phosphate + cis-Vaccenoyl-CoA => Coenzyme A + LPA(18:1(11Z)/0:0); enzyme: BcDNA.GH07066 (mino)
3. Transport: LPA(18:1(11Z)/0:0) [Mitochondrial Outer Membrane] => LPA(18:1(11Z)/0:0) [Endoplasmic Reticulum Membrane]
4. Stearidonoyl-CoA + LPA(18:1(11Z)/0:0) => Coenzyme A + PA(18:1(11Z)/18:4(6Z,9Z,12Z,15Z)); enzyme: 1-acyl-sn-glycerol-3-phosphate acyltransferase (Agpat1)
5. Water + PA(18:1(11Z)/18:4(6Z,9Z,12Z,15Z)) => DG(18:1(11Z)/18:4(6Z,9Z,12Z,15Z)/0:0) + Phosphate; enzyme: Phosphatidate phosphatase (wun)
6. DG(18:1(11Z)/18:4(6Z,9Z,12Z,15Z)/0:0) + Docosanoyl-CoA => Coenzyme A + TG(18:1(11Z)/18:4(6Z,9Z,12Z,15Z)/22:0); enzyme: O-acyltransferase (CG8112)

## Linked pathways
Glycolysis via Dihydroxyacetone phosphate

## Proteins
Putative phosphatidate phosphatase (wun, Q9V576); BcDNA.GH07066 (mino, Q9Y137); O-acyltransferase (CG8112, Q8MYW9); 1-acyl-sn-glycerol-3-phosphate acyltransferase (Agpat1, Q9VYJ4); Glycerol-3-phosphate dehydrogenase [NAD(+)], cytoplasmic (Gpdh, Q9VML0)

## Metabolites
Coenzyme A; DG(18:1(11Z)/18:4(6Z,9Z,12Z,15Z)/0:0); Dihydroxyacetone phosphate; Docosanoyl-CoA; Glycerol 3-phosphate; Hydrogen Ion; LPA(18:1(11Z)/0:0); NAD; NADH; PA(18:1(11Z)/18:4(6Z,9Z,12Z,15Z)); Phosphate; Stearidonoyl-CoA; TG(18:1(11Z)/18:4(6Z,9Z,12Z,15Z)/22:0); Water; cis-Vaccenoyl-CoA